SRR9220252.asm1 (Gibbons-Lab/2021_microbiome_course_data): Glutamate metabolism
Organism: an organism or community that the file does not name
7 reactions and 13 genes.
The model file names no subsystems; reactions are grouped by the subsystem or pathway that their identifiers have in BiGG, VMH, KEGG or MetaCyc, so a group may be only a fragment of its pathway.

1. UDP N acetylglucosamine diphosphorylase, EC 2.7.7.23
   N-Acetyl-D-glucosamine 1-phosphate + H+ + UTP <-> Diphosphate + UDP-N-acetyl-D-galactosamine  (cytosol)
   Genes: k141_30_10

2. Glutamine synthetase, EC 6.3.1.2
   ATP + L-Glutamate + Ammonium -> ADP + L-Glutamine + H+ + Phosphate  (cytosol)
   Genes: k141_37_40 or k141_74_83

3. Glutaminase, EC 1.4.1.13, 1.4.7.1, 3.5.1.2, 3.5.1.38, 4.3.3.6, 6.3.4.2, 6.3.5.2, 6.3.5.4, 6.3.5.5
   L-Glutamine + H2O -> L-Glutamate + Ammonium  (cytosol)
   Genes: k141_10_30 or k141_10_31 or k141_38_65 or k141_53_22 or (k141_74_151 and k141_74_152)

4. Glutamate dehydrogenase  NAD, EC 1.4.1.2, 1.4.1.3, 1.4.1.4
   L-Glutamate + H2O + NAD+ <-> 2-Oxoglutarate + H+ + NADH + Ammonium  (cytosol)
   Genes: k141_11_19

5. Glutamate dehydrogenase (NADP), EC 1.4.1.13, 1.4.1.3, 1.4.1.4
   L-Glutamate + H2O + NADP+ <-> 2-Oxoglutarate + H+ + NADPH + Ammonium  (cytosol)
   Genes: k141_11_19 or (k141_53_23 and k141_68_14)

6. Glutamate synthase  NADH2, EC 1.4.1.14
   2-Oxoglutarate + L-Glutamine + H+ + NADH -> 2 L-Glutamate + NAD+  (cytosol)
   Genes: k141_45_47 or k141_53_22 or k141_53_23 or (k141_53_22 and k141_53_23)

7. Glutamate synthase (NADPH), EC 1.4.1.13
   2-Oxoglutarate + L-Glutamine + H+ + NADPH -> 2 L-Glutamate + NADP+  (cytosol)
   Genes: k141_45_47 or k141_53_22 or k141_53_23 or (k141_53_22 and k141_53_23) or (k141_53_23 and k141_68_14)